One subsystem of Aliivibrio_salmonicida_A_NWS_MAG_00012_testmultiplegenomes (TheMEMOLab/SalmonMicrobialGenomeAtlas_SMGA), a genome-scale metabolic model of Aliivibrio salmonicida: 10 reactions and 10 genes.

1. arabinose-5-phosphate isomerase, EC 5.3.1.13
   D-ribulose 5-phosphate(2-) ⇌ D-Arabinose 5-phosphate  (cytosol)
   Genes: Aliivibrio_salmonicida_A_NWS_MAG_00012__testmultiplegenomes.RAST.CDS.1591

2. 2-deoxy-D-gluconate 3-dehydrogenase
   2-Deoxy-D-gluconate + NAD+ ⇌ 3-Dehydro-2-deoxy-D-gluconate + H+ + NADH  (cytosol)
   Genes: Aliivibrio_salmonicida_A_NWS_MAG_00012__testmultiplegenomes.RAST.CDS.170

3. glucuronate isomerase (D-glucuronate), EC 5.3.1.12
   D-glucuronate ⇌ D-Fructuronate  (cytosol)
   Genes: Aliivibrio_salmonicida_A_NWS_MAG_00012__testmultiplegenomes.RAST.CDS.189 or Aliivibrio_salmonicida_A_NWS_MAG_00012__testmultiplegenomes.RAST.CDS.1213

4. Mannonate oxidoreductase, EC 1.1.1.57
   D-Mannonate + NAD+ ⇌ D-Fructuronate + H+ + NADH  (cytosol)
   Genes: Aliivibrio_salmonicida_A_NWS_MAG_00012__testmultiplegenomes.RAST.CDS.188

5. glucuronate isomerase (D-galacturonate), EC 5.3.1.12
   D-Galacturonate ⇌ D-Tagaturonate  (cytosol)
   Genes: Aliivibrio_salmonicida_A_NWS_MAG_00012__testmultiplegenomes.RAST.CDS.189 or Aliivibrio_salmonicida_A_NWS_MAG_00012__testmultiplegenomes.RAST.CDS.1213

6. D-mannonate hydrolyase, EC 4.2.1.8
   D-Mannonate → 2-Dehydro-3-deoxy-D-gluconate + H2O  (cytosol)
   Genes: Aliivibrio_salmonicida_A_NWS_MAG_00012__testmultiplegenomes.RAST.CDS.183

7. 2-dehydro-3-deoxygluconokinase, EC 2.7.1.178, 2.7.1.45
   2-Dehydro-3-deoxy-D-gluconate + ATP → 2-Dehydro-3-deoxy-D-gluconate 6-phosphate + ADP + H+  (cytosol)
   Genes: Aliivibrio_salmonicida_A_NWS_MAG_00012__testmultiplegenomes.RAST.CDS.190 or Aliivibrio_salmonicida_A_NWS_MAG_00012__testmultiplegenomes.RAST.CDS.173

8. 2-deoxy-D-gluconate 3-dehydrogenase
   2-Dehydro-3-deoxy-D-gluconate + NAD+ ⇌ 2,5-Diketo-3-deoxy-D-gluconate + H+ + NADH  (cytosol)
   Genes: Aliivibrio_salmonicida_A_NWS_MAG_00012__testmultiplegenomes.RAST.CDS.170

9. ATP:D-ribulose-5-phosphate 1-phosphotransferase
   ATP + D-ribulose 5-phosphate(2-) ⇌ ADP + H+ + D-Ribulose 1,5-bisphosphate  (cytosol)
   Genes: Aliivibrio_salmonicida_A_NWS_MAG_00012__testmultiplegenomes.RAST.CDS.1615

10. UDPglucoseNAD+ oxidoreductase
   H2O + 2 NAD+ + UDPglucose ⇌ 3 H+ + 2 NADH + UDP-D-glucuronate  (cytosol)
   Genes: Aliivibrio_salmonicida_A_NWS_MAG_00012__testmultiplegenomes.RAST.CDS.394

Subsystem: Pentose and glucuronate interconversions